One subsystem of FNEB7-bin-1 (celawson87/reverseEcology), a genome-scale metabolic model of an organism or community that the file does not name: 17 reactions and 22 genes.
The model file names no subsystems; reactions are grouped by the subsystem or pathway that their identifiers have in BiGG, VMH, KEGG or MetaCyc, so a group may be only a fragment of its pathway.

1. ITP oxaloacetate carboxy lyase adding ITP phosphoenolpyruvate forming, EC 4.1.1.32
   Oxaloacetate + ITP <=> CO2 + Phosphoenolpyruvate + IDP  (cytosol)
   Genes: FNEB7-bin-1_CDS_1922

2. ATP pyruvate 2 O phosphotransferase, EC 2.7.1.40
   ATP + Pyruvate <=> ADP + Phosphoenolpyruvate + H+  (cytosol)
   Genes: FNEB7-bin-1_CDS_2419

3. 2 phospho D glycerate hydro lyase phosphoenolpyruvate forming, EC 4.2.1.11
   2-Phospho-D-glycerate <=> H2O + Phosphoenolpyruvate  (cytosol)
   Genes: FNEB7-bin-1_CDS_839 or FNEB7-bin-1_CDS_2068

4. GTP oxaloacetate carboxy lyase adding GTPphosphoenolpyruvate forming, EC 4.1.1.32
   Oxaloacetate + GTP => CO2 + GDP + Phosphoenolpyruvate  (cytosol)
   Genes: FNEB7-bin-1_CDS_1922

5. 2-Phospho-D-glycerate 2,3-phosphomutase, EC 5.4.2.1, 5.4.2.11, 5.4.2.12
   2-Phospho-D-glycerate <=> 3-Phosphoglycerate  (cytosol)
   Genes: FNEB7-bin-1_CDS_2172

6. ATP:3-phospho-D-glycerate 1-phosphotransferase, EC 2.7.2.3
   ATP + 3-Phosphoglycerate <=> ADP + 1,3-Bisphospho-D-glycerate  (cytosol)
   Genes: FNEB7-bin-1_CDS_2438

7. D-Glyceraldehyde-3-phosphate:NAD+ oxidoreductase(phosphorylating), EC 1.2.1.12, 1.2.1.59
   NAD + Phosphate + Glyceraldehyde3-phosphate <=> NADH + H+ + 1,3-Bisphospho-D-glycerate  (cytosol)
   Genes: FNEB7-bin-1_CDS_2437

8. 3 phospho D glycerate 1 2 phosphomutase, EC 5.4.2.1, 5.4.2.4
   H+ + 1,3-Bisphospho-D-glycerate <=> DPG  (cytosol)
   Genes: FNEB7-bin-1_CDS_2268

9. D-Glyceraldehyde-3-phosphate:NADP+ oxidoreductase(phosphorylating), EC 1.2.1.13, 1.2.1.59
   NADPH + H+ + 1,3-Bisphospho-D-glycerate => NADP + Phosphate + Glyceraldehyde3-phosphate  (cytosol)
   Genes: FNEB7-bin-1_CDS_2345 or FNEB7-bin-1_CDS_1550

10. D glyceraldehyde 3 phosphate aldose ketose isomerase, EC 5.3.1.1
   Glyceraldehyde3-phosphate <=> Glycerone-phosphate  (cytosol)
   Genes: FNEB7-bin-1_CDS_2439

11. Ethanol:NAD+ oxidoreductase, EC 1.1.1.1, 1.1.1.71
   NAD + Ethanol <=> NADH + H+ + Acetaldehyde  (cytosol)
   Genes: (FNEB7-bin-1_CDS_1937 or FNEB7-bin-1_CDS_2520) or (FNEB7-bin-1_CDS_2520 or FNEB7-bin-1_CDS_1937)

12. Acetaldehyde:NAD+ oxidoreductase, EC 1.2.1.3, 1.2.1.5
   H2O + NAD + Acetaldehyde => NADH + Acetate + 2 H+  (cytosol)
   Genes: FNEB7-bin-1_CDS_2635 or FNEB7-bin-1_CDS_2495 or FNEB7-bin-1_CDS_1604 or FNEB7-bin-1_CDS_2496

13. Acetate:CoA ligase (AMP-forming), EC 6.2.1.1
   ATP + CoA + Acetate <=> PPi + AMP + Acetyl-CoA + H+  (cytosol)
   Genes: FNEB7-bin-1_CDS_2104

14. alpha-D-Glucose 6-phosphate ketol-isomerase, EC 5.1.3.15, 5.3.1.9
   D-glucose-6-phosphate <=> beta-D-Glucose 6-phosphate  (cytosol)
   Genes: FNEB7-bin-1_CDS_2442

15. beta-D-Glucose 6-phosphate ketol-isomerase, EC 5.3.1.9
   beta-D-Glucose 6-phosphate <=> D-fructose-6-phosphate  (cytosol)
   Genes: FNEB7-bin-1_CDS_2442

16. 2-(alpha-Hydroxyethyl)thiamine diphosphate:lipoamide, EC 1.2.4.1
   Lipoamide + 2-Hydroxyethyl-ThPP <=> TPP + S-Acetyldihydrolipoamide  (cytosol)
   Genes: FNEB7-bin-1_CDS_1598

17. pyruvate thiamin diphosphate acetaldehydetransferase decarboxylating, EC 1.2.4.1, 2.2.1.6, 4.1.1.1
   Pyruvate + TPP + H+ => CO2 + 2-Hydroxyethyl-ThPP  (cytosol)
   Genes: (FNEB7-bin-1_CDS_1671 and FNEB7-bin-1_CDS_1672) or FNEB7-bin-1_CDS_1598

Genes: FNEB7-bin-1_CDS_1598, FNEB7-bin-1_CDS_1922, FNEB7-bin-1_CDS_2419, FNEB7-bin-1_CDS_2437, FNEB7-bin-1_CDS_2635, FNEB7-bin-1_CDS_2495, FNEB7-bin-1_CDS_1604, FNEB7-bin-1_CDS_2496, FNEB7-bin-1_CDS_2442, FNEB7-bin-1_CDS_2439, FNEB7-bin-1_CDS_2438, FNEB7-bin-1_CDS_2172, FNEB7-bin-1_CDS_1937, FNEB7-bin-1_CDS_2520, FNEB7-bin-1_CDS_1671, FNEB7-bin-1_CDS_1672, FNEB7-bin-1_CDS_839, FNEB7-bin-1_CDS_2068, FNEB7-bin-1_CDS_2104, FNEB7-bin-1_CDS_2268, FNEB7-bin-1_CDS_2345, FNEB7-bin-1_CDS_1550

Subsystem: Glycolysis / Gluconeogenesis